One subsystem of modelKMX_Humantransferin (edkerk/pcSecYeastSpecies), a genome-scale metabolic model of an organism or community that the file does not name: 21470 reactions and 269 genes (part 73 of 97).
The model file names no subsystems; reactions are grouped by the subsystem or pathway that their identifiers have in BiGG, VMH, KEGG or MetaCyc, so a group may be only a fragment of its pathway.

15193. symport: D-mannitol, H+ [e]<=>[c]
   H+ [extracellular] + D-mannitol [extracellular] -> H+ [cytoplasm] + D-mannitol [cytoplasm]
   Genes: KLMA_30010

15194. active diffusion: D-mannitol [c]=>[e]
   ATP [cytoplasm] + H2O [cytoplasm] + D-mannitol [cytoplasm] -> H+ [cytoplasm] + ADP [cytoplasm] + phosphate [cytoplasm] + D-mannitol [extracellular]
   Genes: KLMA_40309

15195. symport: D-mannitol, H+ [e]<=>[c]
   H+ [extracellular] + D-mannitol [extracellular] -> H+ [cytoplasm] + D-mannitol [cytoplasm]
   Genes: KLMA_30728

15196. active diffusion: D-mannitol [c]=>[e]
   ATP [cytoplasm] + H2O [cytoplasm] + D-mannitol [cytoplasm] -> H+ [cytoplasm] + ADP [cytoplasm] + phosphate [cytoplasm] + D-mannitol [extracellular]
   Genes: KLMA_30456

15197. symport: D-mannitol, H+ [e]<=>[c]
   H+ [extracellular] + D-mannitol [extracellular] -> H+ [cytoplasm] + D-mannitol [cytoplasm]
   Genes: KLMA_80005

15198. active diffusion: D-mannitol [c]=>[e]
   ATP [cytoplasm] + H2O [cytoplasm] + D-mannitol [cytoplasm] -> H+ [cytoplasm] + ADP [cytoplasm] + phosphate [cytoplasm] + D-mannitol [extracellular]
   Genes: KLMA_40459

15199. symport: D-mannitol, H+ [e]<=>[c]
   H+ [extracellular] + D-mannitol [extracellular] -> H+ [cytoplasm] + D-mannitol [cytoplasm]
   Genes: KLMA_20638

15200. active diffusion: D-mannitol [c]=>[e]
   ATP [cytoplasm] + H2O [cytoplasm] + D-mannitol [cytoplasm] -> H+ [cytoplasm] + ADP [cytoplasm] + phosphate [cytoplasm] + D-mannitol [extracellular]
   Genes: KLMA_40511

15201. symport: D-mannitol, H+ [e]<=>[c]
   H+ [extracellular] + D-mannitol [extracellular] -> H+ [cytoplasm] + D-mannitol [cytoplasm]
   Genes: KLMA_50363

15202. active diffusion: D-mannitol [c]=>[e]
   ATP [cytoplasm] + H2O [cytoplasm] + D-mannitol [cytoplasm] -> H+ [cytoplasm] + ADP [cytoplasm] + phosphate [cytoplasm] + D-mannitol [extracellular]
   Genes: KLMA_60198

15203. symport: D-mannitol, H+ [e]<=>[c]
   H+ [extracellular] + D-mannitol [extracellular] -> H+ [cytoplasm] + D-mannitol [cytoplasm]
   Genes: KLMA_10545

15204. active diffusion: D-mannitol [c]=>[e]
   ATP [cytoplasm] + H2O [cytoplasm] + D-mannitol [cytoplasm] -> H+ [cytoplasm] + ADP [cytoplasm] + phosphate [cytoplasm] + D-mannitol [extracellular]
   Genes: KLMA_70295

15205. symport: D-mannitol, H+ [e]<=>[c]
   H+ [extracellular] + D-mannitol [extracellular] -> H+ [cytoplasm] + D-mannitol [cytoplasm]
   Genes: KLMA_50364

15206. active diffusion: D-mannitol [c]=>[e]
   ATP [cytoplasm] + H2O [cytoplasm] + D-mannitol [cytoplasm] -> H+ [cytoplasm] + ADP [cytoplasm] + phosphate [cytoplasm] + D-mannitol [extracellular]
   Genes: KLMA_20626

15207. symport: D-mannitol, H+ [e]<=>[c]
   H+ [extracellular] + D-mannitol [extracellular] -> H+ [cytoplasm] + D-mannitol [cytoplasm]
   Genes: KLMA_60507

15208. active diffusion: D-mannitol [c]=>[e]
   ATP [cytoplasm] + H2O [cytoplasm] + D-mannitol [cytoplasm] -> H+ [cytoplasm] + ADP [cytoplasm] + phosphate [cytoplasm] + D-mannitol [extracellular]
   Genes: KLMA_20193

15209. symport: D-mannitol, H+ [e]<=>[c]
   H+ [extracellular] + D-mannitol [extracellular] -> H+ [cytoplasm] + D-mannitol [cytoplasm]
   Genes: KLMA_30607

15210. active diffusion: D-mannitol [c]=>[e]
   ATP [cytoplasm] + H2O [cytoplasm] + D-mannitol [cytoplasm] -> H+ [cytoplasm] + ADP [cytoplasm] + phosphate [cytoplasm] + D-mannitol [extracellular]
   Genes: KLMA_80337

15211. symport: D-mannitol, H+ [e]<=>[c]
   H+ [extracellular] + D-mannitol [extracellular] -> H+ [cytoplasm] + D-mannitol [cytoplasm]
   Genes: KLMA_60180

15212. active diffusion: D-mannitol [c]=>[e]
   ATP [cytoplasm] + H2O [cytoplasm] + D-mannitol [cytoplasm] -> H+ [cytoplasm] + ADP [cytoplasm] + phosphate [cytoplasm] + D-mannitol [extracellular]
   Genes: KLMA_50550

15213. symport: D-mannitol, H+ [e]<=>[c]
   H+ [extracellular] + D-mannitol [extracellular] -> H+ [cytoplasm] + D-mannitol [cytoplasm]
   Genes: KLMA_70145

15214. symport: D-mannitol, H+ [e]<=>[c]
   H+ [cytoplasm] + D-mannitol [cytoplasm] -> H+ [extracellular] + D-mannitol [extracellular]
   Genes: KLMA_50362

15215. symport: D-mannitol, H+ [e]<=>[c]
   H+ [extracellular] + D-mannitol [extracellular] -> H+ [cytoplasm] + D-mannitol [cytoplasm]
   Genes: KLMA_80101

15216. symport: D-mannitol, H+ [e]<=>[c]
   H+ [cytoplasm] + D-mannitol [cytoplasm] -> H+ [extracellular] + D-mannitol [extracellular]
   Genes: KLMA_20402

15217. symport: D-mannitol, H+ [e]<=>[c]
   H+ [extracellular] + D-mannitol [extracellular] -> H+ [cytoplasm] + D-mannitol [cytoplasm]
   Genes: KLMA_10546

15218. symport: D-mannitol, H+ [e]<=>[c]
   H+ [cytoplasm] + D-mannitol [cytoplasm] -> H+ [extracellular] + D-mannitol [extracellular]
   Genes: KLMA_20580

15219. symport: D-mannitol, H+ [e]<=>[c]
   H+ [extracellular] + D-mannitol [extracellular] -> H+ [cytoplasm] + D-mannitol [cytoplasm]
   Genes: KLMA_10547

15220. symport: D-mannitol, H+ [e]<=>[c]
   H+ [cytoplasm] + D-mannitol [cytoplasm] -> H+ [extracellular] + D-mannitol [extracellular]
   Genes: KLMA_70050

15221. symport: D-mannitol, H+ [e]<=>[c]
   H+ [extracellular] + D-mannitol [extracellular] -> H+ [cytoplasm] + D-mannitol [cytoplasm]
   Genes: KLMA_50032

15222. symport: D-mannitol, H+ [e]<=>[c]
   H+ [cytoplasm] + D-mannitol [cytoplasm] -> H+ [extracellular] + D-mannitol [extracellular]
   Genes: KLMA_20830

15223. symport: D-mannitol, H+ [e]<=>[c]
   H+ [extracellular] + D-mannitol [extracellular] -> H+ [cytoplasm] + D-mannitol [cytoplasm]
   Genes: KLMA_80389

15224. symport: D-mannitol, H+ [e]<=>[c]
   H+ [cytoplasm] + D-mannitol [cytoplasm] -> H+ [extracellular] + D-mannitol [extracellular]
   Genes: KLMA_30010

15225. symport: D-mannitol, H+ [e]<=>[c]
   H+ [extracellular] + D-mannitol [extracellular] -> H+ [cytoplasm] + D-mannitol [cytoplasm]
   Genes: KLMA_70003

15226. symport: D-mannitol, H+ [e]<=>[c]
   H+ [cytoplasm] + D-mannitol [cytoplasm] -> H+ [extracellular] + D-mannitol [extracellular]
   Genes: KLMA_30728

15227. symport: D-mannitol, H+ [e]<=>[c]
   H+ [extracellular] + D-mannitol [extracellular] -> H+ [cytoplasm] + D-mannitol [cytoplasm]
   Genes: KLMA_80273

15228. symport: D-mannitol, H+ [e]<=>[c]
   H+ [cytoplasm] + D-mannitol [cytoplasm] -> H+ [extracellular] + D-mannitol [extracellular]
   Genes: KLMA_80005

15229. symport: D-mannitol, H+ [e]<=>[c]
   H+ [extracellular] + D-mannitol [extracellular] -> H+ [cytoplasm] + D-mannitol [cytoplasm]
   Genes: KLMA_50360

15230. symport: D-mannitol, H+ [e]<=>[c]
   H+ [cytoplasm] + D-mannitol [cytoplasm] -> H+ [extracellular] + D-mannitol [extracellular]
   Genes: KLMA_20638

15231. symport: D-mannitol, H+ [e]<=>[c]
   H+ [extracellular] + D-mannitol [extracellular] -> H+ [cytoplasm] + D-mannitol [cytoplasm]
   Genes: KLMA_50361

15232. symport: D-mannitol, H+ [e]<=>[c]
   H+ [cytoplasm] + D-mannitol [cytoplasm] -> H+ [extracellular] + D-mannitol [extracellular]
   Genes: KLMA_50363

15233. antiport: D-mannitol vs H+ [e]<=>[c]
   H+ [cytoplasm] + D-mannitol [extracellular] -> D-mannitol [cytoplasm] + H+ [extracellular]
   Genes: KLMA_30001

15234. symport: D-mannitol, H+ [e]<=>[c]
   H+ [cytoplasm] + D-mannitol [cytoplasm] -> H+ [extracellular] + D-mannitol [extracellular]
   Genes: KLMA_10545

15235. antiport: D-mannitol vs H+ [e]<=>[c]
   H+ [cytoplasm] + D-mannitol [extracellular] -> D-mannitol [cytoplasm] + H+ [extracellular]
   Genes: KLMA_50001

15236. symport: D-mannitol, H+ [e]<=>[c]
   H+ [cytoplasm] + D-mannitol [cytoplasm] -> H+ [extracellular] + D-mannitol [extracellular]
   Genes: KLMA_50364

15237. antiport: D-mannitol vs H+ [e]<=>[c]
   H+ [cytoplasm] + D-mannitol [extracellular] -> D-mannitol [cytoplasm] + H+ [extracellular]
   Genes: KLMA_50327

15238. symport: D-mannitol, H+ [e]<=>[c]
   H+ [cytoplasm] + D-mannitol [cytoplasm] -> H+ [extracellular] + D-mannitol [extracellular]
   Genes: KLMA_60507

15239. antiport: D-mannitol vs H+ [e]<=>[c]
   H+ [cytoplasm] + D-mannitol [extracellular] -> D-mannitol [cytoplasm] + H+ [extracellular]
   Genes: KLMA_60558

15240. symport: D-mannitol, H+ [e]<=>[c]
   H+ [cytoplasm] + D-mannitol [cytoplasm] -> H+ [extracellular] + D-mannitol [extracellular]
   Genes: KLMA_30607

15241. antiport: D-mannitol vs H+ [e]<=>[c]
   H+ [cytoplasm] + D-mannitol [extracellular] -> D-mannitol [cytoplasm] + H+ [extracellular]
   Genes: KLMA_70001

15242. symport: D-mannitol, H+ [e]<=>[c]
   H+ [cytoplasm] + D-mannitol [cytoplasm] -> H+ [extracellular] + D-mannitol [extracellular]
   Genes: KLMA_60180

15243. antiport: D-mannitol vs H+ [e]<=>[c]
   H+ [cytoplasm] + D-mannitol [extracellular] -> D-mannitol [cytoplasm] + H+ [extracellular]
   Genes: KLMA_50233

15244. symport: D-mannitol, H+ [e]<=>[c]
   H+ [cytoplasm] + D-mannitol [cytoplasm] -> H+ [extracellular] + D-mannitol [extracellular]
   Genes: KLMA_70145

15245. antiport: D-mannitol vs H+ [e]<=>[c]
   H+ [cytoplasm] + D-mannitol [extracellular] -> D-mannitol [cytoplasm] + H+ [extracellular]
   Genes: KLMA_30276

15246. symport: D-mannitol, H+ [e]<=>[c]
   H+ [cytoplasm] + D-mannitol [cytoplasm] -> H+ [extracellular] + D-mannitol [extracellular]
   Genes: KLMA_80101

15247. antiport: D-mannitol vs H+ [e]<=>[c]
   H+ [cytoplasm] + D-mannitol [extracellular] -> D-mannitol [cytoplasm] + H+ [extracellular]
   Genes: KLMA_40096

15248. symport: D-mannitol, H+ [e]<=>[c]
   H+ [cytoplasm] + D-mannitol [cytoplasm] -> H+ [extracellular] + D-mannitol [extracellular]
   Genes: KLMA_10546

15249. antiport: D-mannitol vs H+ [e]<=>[c]
   H+ [cytoplasm] + D-mannitol [extracellular] -> D-mannitol [cytoplasm] + H+ [extracellular]
   Genes: KLMA_20544

15250. symport: D-mannitol, H+ [e]<=>[c]
   H+ [cytoplasm] + D-mannitol [cytoplasm] -> H+ [extracellular] + D-mannitol [extracellular]
   Genes: KLMA_10547

15251. antiport: D-mannitol vs H+ [e]<=>[c]
   H+ [cytoplasm] + D-mannitol [extracellular] -> D-mannitol [cytoplasm] + H+ [extracellular]
   Genes: KLMA_20151

15252. symport: D-mannitol, H+ [e]<=>[c]
   H+ [cytoplasm] + D-mannitol [cytoplasm] -> H+ [extracellular] + D-mannitol [extracellular]
   Genes: KLMA_50032

15253. antiport: D-mannitol vs H+ [e]<=>[c]
   H+ [cytoplasm] + D-mannitol [extracellular] -> D-mannitol [cytoplasm] + H+ [extracellular]
   Genes: KLMA_80174

15254. symport: D-mannitol, H+ [e]<=>[c]
   H+ [cytoplasm] + D-mannitol [cytoplasm] -> H+ [extracellular] + D-mannitol [extracellular]
   Genes: KLMA_80389

15255. antiport: D-mannitol vs H+ [e]<=>[c]
   H+ [cytoplasm] + D-mannitol [extracellular] -> D-mannitol [cytoplasm] + H+ [extracellular]
   Genes: KLMA_40084

15256. symport: D-mannitol, H+ [e]<=>[c]
   H+ [cytoplasm] + D-mannitol [cytoplasm] -> H+ [extracellular] + D-mannitol [extracellular]
   Genes: KLMA_70003

15257. antiport: D-mannitol vs H+ [e]<=>[c]
   H+ [cytoplasm] + D-mannitol [extracellular] -> D-mannitol [cytoplasm] + H+ [extracellular]
   Genes: KLMA_50139

15258. symport: D-mannitol, H+ [e]<=>[c]
   H+ [cytoplasm] + D-mannitol [cytoplasm] -> H+ [extracellular] + D-mannitol [extracellular]
   Genes: KLMA_80273

15259. antiport: D-mannitol vs H+ [e]<=>[c]
   H+ [cytoplasm] + D-mannitol [extracellular] -> D-mannitol [cytoplasm] + H+ [extracellular]
   Genes: KLMA_10519

15260. symport: D-mannitol, H+ [e]<=>[c]
   H+ [cytoplasm] + D-mannitol [cytoplasm] -> H+ [extracellular] + D-mannitol [extracellular]
   Genes: KLMA_50360

15261. antiport: D-mannitol vs H+ [e]<=>[c]
   H+ [cytoplasm] + D-mannitol [extracellular] -> D-mannitol [cytoplasm] + H+ [extracellular]
   Genes: KLMA_10008

15262. symport: D-mannitol, H+ [e]<=>[c]
   H+ [cytoplasm] + D-mannitol [cytoplasm] -> H+ [extracellular] + D-mannitol [extracellular]
   Genes: KLMA_50361

15263. antiport: D-mannitol vs H+ [e]<=>[c]
   H+ [cytoplasm] + D-mannitol [extracellular] -> D-mannitol [cytoplasm] + H+ [extracellular]
   Genes: KLMA_10010

15264. antiport: D-mannitol vs H+ [e]<=>[c]
   D-mannitol [cytoplasm] + H+ [extracellular] -> H+ [cytoplasm] + D-mannitol [extracellular]
   Genes: KLMA_30001

15265. antiport: D-mannitol vs H+ [e]<=>[c]
   H+ [cytoplasm] + D-mannitol [extracellular] -> D-mannitol [cytoplasm] + H+ [extracellular]
   Genes: KLMA_40087

15266. antiport: D-mannitol vs H+ [e]<=>[c]
   D-mannitol [cytoplasm] + H+ [extracellular] -> H+ [cytoplasm] + D-mannitol [extracellular]
   Genes: KLMA_50001

15267. antiport: D-mannitol vs H+ [e]<=>[c]
   H+ [cytoplasm] + D-mannitol [extracellular] -> D-mannitol [cytoplasm] + H+ [extracellular]
   Genes: KLMA_10789

15268. antiport: D-mannitol vs H+ [e]<=>[c]
   D-mannitol [cytoplasm] + H+ [extracellular] -> H+ [cytoplasm] + D-mannitol [extracellular]
   Genes: KLMA_50327

15269. antiport: D-mannitol vs H+ [e]<=>[c]
   H+ [cytoplasm] + D-mannitol [extracellular] -> D-mannitol [cytoplasm] + H+ [extracellular]
   Genes: KLMA_40627

15270. antiport: D-mannitol vs H+ [e]<=>[c]
   D-mannitol [cytoplasm] + H+ [extracellular] -> H+ [cytoplasm] + D-mannitol [extracellular]
   Genes: KLMA_60558

15271. antiport: D-mannitol vs H+ [e]<=>[c]
   H+ [cytoplasm] + D-mannitol [extracellular] -> D-mannitol [cytoplasm] + H+ [extracellular]
   Genes: KLMA_80071

15272. antiport: D-mannitol vs H+ [e]<=>[c]
   D-mannitol [cytoplasm] + H+ [extracellular] -> H+ [cytoplasm] + D-mannitol [extracellular]
   Genes: KLMA_70001

15273. antiport: D-mannitol vs H+ [e]<=>[c]
   H+ [cytoplasm] + D-mannitol [extracellular] -> D-mannitol [cytoplasm] + H+ [extracellular]
   Genes: KLMA_10009

15274. antiport: D-mannitol vs H+ [e]<=>[c]
   D-mannitol [cytoplasm] + H+ [extracellular] -> H+ [cytoplasm] + D-mannitol [extracellular]
   Genes: KLMA_50233

15275. antiport: D-mannitol vs H+ [e]<=>[c]
   D-mannitol [cytoplasm] + H+ [extracellular] -> H+ [cytoplasm] + D-mannitol [extracellular]
   Genes: KLMA_30276

15276. antiport: D-mannitol vs H+ [e]<=>[c]
   D-mannitol [cytoplasm] + H+ [extracellular] -> H+ [cytoplasm] + D-mannitol [extracellular]
   Genes: KLMA_40096

15277. antiport: D-mannitol vs H+ [e]<=>[c]
   D-mannitol [cytoplasm] + H+ [extracellular] -> H+ [cytoplasm] + D-mannitol [extracellular]
   Genes: KLMA_20544

15278. antiport: D-mannitol vs H+ [e]<=>[c]
   D-mannitol [cytoplasm] + H+ [extracellular] -> H+ [cytoplasm] + D-mannitol [extracellular]
   Genes: KLMA_20151

15279. antiport: D-mannitol vs H+ [e]<=>[c]
   D-mannitol [cytoplasm] + H+ [extracellular] -> H+ [cytoplasm] + D-mannitol [extracellular]
   Genes: KLMA_80174

15280. antiport: D-mannitol vs H+ [e]<=>[c]
   D-mannitol [cytoplasm] + H+ [extracellular] -> H+ [cytoplasm] + D-mannitol [extracellular]
   Genes: KLMA_40084

15281. antiport: D-mannitol vs H+ [e]<=>[c]
   D-mannitol [cytoplasm] + H+ [extracellular] -> H+ [cytoplasm] + D-mannitol [extracellular]
   Genes: KLMA_50139

15282. antiport: D-mannitol vs H+ [e]<=>[c]
   D-mannitol [cytoplasm] + H+ [extracellular] -> H+ [cytoplasm] + D-mannitol [extracellular]
   Genes: KLMA_10519

15283. antiport: D-mannitol vs H+ [e]<=>[c]
   D-mannitol [cytoplasm] + H+ [extracellular] -> H+ [cytoplasm] + D-mannitol [extracellular]
   Genes: KLMA_10008

15284. antiport: D-mannitol vs H+ [e]<=>[c]
   D-mannitol [cytoplasm] + H+ [extracellular] -> H+ [cytoplasm] + D-mannitol [extracellular]
   Genes: KLMA_10010

15285. antiport: D-mannitol vs H+ [e]<=>[c]
   D-mannitol [cytoplasm] + H+ [extracellular] -> H+ [cytoplasm] + D-mannitol [extracellular]
   Genes: KLMA_40087

15286. antiport: D-mannitol vs H+ [e]<=>[c]
   D-mannitol [cytoplasm] + H+ [extracellular] -> H+ [cytoplasm] + D-mannitol [extracellular]
   Genes: KLMA_10789

15287. antiport: D-mannitol vs H+ [e]<=>[c]
   D-mannitol [cytoplasm] + H+ [extracellular] -> H+ [cytoplasm] + D-mannitol [extracellular]
   Genes: KLMA_40627

15288. antiport: D-mannitol vs H+ [e]<=>[c]
   D-mannitol [cytoplasm] + H+ [extracellular] -> H+ [cytoplasm] + D-mannitol [extracellular]
   Genes: KLMA_80071

15289. antiport: D-mannitol vs H+ [e]<=>[c]
   D-mannitol [cytoplasm] + H+ [extracellular] -> H+ [cytoplasm] + D-mannitol [extracellular]
   Genes: KLMA_10009

15290. active diffusion: decanoate [c]=>[e]
   ATP [cytoplasm] + H2O [cytoplasm] + decanoate [cytoplasm] -> H+ [cytoplasm] + ADP [cytoplasm] + phosphate [cytoplasm] + decanoate [extracellular]
   Genes: KLMA_80322

15291. active diffusion: decanoate [e]=>[c]
   H2O [extracellular] + decanoate [extracellular] + ATP [extracellular] -> decanoate [cytoplasm] + H+ [extracellular] + phosphate [extracellular] + ADP [extracellular]
   Genes: KLMA_80322

15292. active diffusion: decanoate [c]=>[e]
   ATP [cytoplasm] + H2O [cytoplasm] + decanoate [cytoplasm] -> H+ [cytoplasm] + ADP [cytoplasm] + phosphate [cytoplasm] + decanoate [extracellular]
   Genes: KLMA_10811

15293. active diffusion: decanoate [e]=>[c]
   H2O [extracellular] + decanoate [extracellular] + ATP [extracellular] -> decanoate [cytoplasm] + H+ [extracellular] + phosphate [extracellular] + ADP [extracellular]
   Genes: KLMA_10811

15294. active diffusion: decanoate [c]=>[e]
   ATP [cytoplasm] + H2O [cytoplasm] + decanoate [cytoplasm] -> H+ [cytoplasm] + ADP [cytoplasm] + phosphate [cytoplasm] + decanoate [extracellular]
   Genes: KLMA_20093

15295. active diffusion: decanoate [e]=>[c]
   H2O [extracellular] + decanoate [extracellular] + ATP [extracellular] -> decanoate [cytoplasm] + H+ [extracellular] + phosphate [extracellular] + ADP [extracellular]
   Genes: KLMA_20093

15296. active diffusion: decanoate [c]=>[e]
   ATP [cytoplasm] + H2O [cytoplasm] + decanoate [cytoplasm] -> H+ [cytoplasm] + ADP [cytoplasm] + phosphate [cytoplasm] + decanoate [extracellular]
   Genes: KLMA_50087

15297. active diffusion: decanoate [e]=>[c]
   H2O [extracellular] + decanoate [extracellular] + ATP [extracellular] -> decanoate [cytoplasm] + H+ [extracellular] + phosphate [extracellular] + ADP [extracellular]
   Genes: KLMA_50087

15298. active diffusion: decanoate [c]=>[e]
   ATP [cytoplasm] + H2O [cytoplasm] + decanoate [cytoplasm] -> H+ [cytoplasm] + ADP [cytoplasm] + phosphate [cytoplasm] + decanoate [extracellular]
   Genes: KLMA_10353

15299. active diffusion: decanoate [e]=>[c]
   H2O [extracellular] + decanoate [extracellular] + ATP [extracellular] -> decanoate [cytoplasm] + H+ [extracellular] + phosphate [extracellular] + ADP [extracellular]
   Genes: KLMA_10353

15300. active diffusion: decanoate [c]=>[e]
   ATP [cytoplasm] + H2O [cytoplasm] + decanoate [cytoplasm] -> H+ [cytoplasm] + ADP [cytoplasm] + phosphate [cytoplasm] + decanoate [extracellular]
   Genes: KLMA_60294

15301. active diffusion: decanoate [e]=>[c]
   H2O [extracellular] + decanoate [extracellular] + ATP [extracellular] -> decanoate [cytoplasm] + H+ [extracellular] + phosphate [extracellular] + ADP [extracellular]
   Genes: KLMA_60294

15302. active diffusion: decanoate [c]=>[e]
   ATP [cytoplasm] + H2O [cytoplasm] + decanoate [cytoplasm] -> H+ [cytoplasm] + ADP [cytoplasm] + phosphate [cytoplasm] + decanoate [extracellular]
   Genes: KLMA_50195

15303. active diffusion: decanoate [e]=>[c]
   H2O [extracellular] + decanoate [extracellular] + ATP [extracellular] -> decanoate [cytoplasm] + H+ [extracellular] + phosphate [extracellular] + ADP [extracellular]
   Genes: KLMA_50195

15304. active diffusion: decanoate [c]=>[e]
   ATP [cytoplasm] + H2O [cytoplasm] + decanoate [cytoplasm] -> H+ [cytoplasm] + ADP [cytoplasm] + phosphate [cytoplasm] + decanoate [extracellular]
   Genes: KLMA_20731

15305. active diffusion: decanoate [e]=>[c]
   H2O [extracellular] + decanoate [extracellular] + ATP [extracellular] -> decanoate [cytoplasm] + H+ [extracellular] + phosphate [extracellular] + ADP [extracellular]
   Genes: KLMA_20731

15306. active diffusion: decanoate [c]=>[e]
   ATP [cytoplasm] + H2O [cytoplasm] + decanoate [cytoplasm] -> H+ [cytoplasm] + ADP [cytoplasm] + phosphate [cytoplasm] + decanoate [extracellular]
   Genes: KLMA_70202

15307. active diffusion: decanoate [e]=>[c]
   H2O [extracellular] + decanoate [extracellular] + ATP [extracellular] -> decanoate [cytoplasm] + H+ [extracellular] + phosphate [extracellular] + ADP [extracellular]
   Genes: KLMA_70202

15308. active diffusion: decanoate [c]=>[e]
   ATP [cytoplasm] + H2O [cytoplasm] + decanoate [cytoplasm] -> H+ [cytoplasm] + ADP [cytoplasm] + phosphate [cytoplasm] + decanoate [extracellular]
   Genes: KLMA_40309

15309. active diffusion: decanoate [e]=>[c]
   H2O [extracellular] + decanoate [extracellular] + ATP [extracellular] -> decanoate [cytoplasm] + H+ [extracellular] + phosphate [extracellular] + ADP [extracellular]
   Genes: KLMA_40309

15310. active diffusion: decanoate [c]=>[e]
   ATP [cytoplasm] + H2O [cytoplasm] + decanoate [cytoplasm] -> H+ [cytoplasm] + ADP [cytoplasm] + phosphate [cytoplasm] + decanoate [extracellular]
   Genes: KLMA_40459

15311. active diffusion: decanoate [e]=>[c]
   H2O [extracellular] + decanoate [extracellular] + ATP [extracellular] -> decanoate [cytoplasm] + H+ [extracellular] + phosphate [extracellular] + ADP [extracellular]
   Genes: KLMA_40459

15312. active diffusion: decanoate [c]=>[e]
   ATP [cytoplasm] + H2O [cytoplasm] + decanoate [cytoplasm] -> H+ [cytoplasm] + ADP [cytoplasm] + phosphate [cytoplasm] + decanoate [extracellular]
   Genes: KLMA_30456

15313. active diffusion: decanoate [e]=>[c]
   H2O [extracellular] + decanoate [extracellular] + ATP [extracellular] -> decanoate [cytoplasm] + H+ [extracellular] + phosphate [extracellular] + ADP [extracellular]
   Genes: KLMA_30456

15314. active diffusion: decanoate [c]=>[e]
   ATP [cytoplasm] + H2O [cytoplasm] + decanoate [cytoplasm] -> H+ [cytoplasm] + ADP [cytoplasm] + phosphate [cytoplasm] + decanoate [extracellular]
   Genes: KLMA_40511

15315. active diffusion: decanoate [e]=>[c]
   H2O [extracellular] + decanoate [extracellular] + ATP [extracellular] -> decanoate [cytoplasm] + H+ [extracellular] + phosphate [extracellular] + ADP [extracellular]
   Genes: KLMA_40511

15316. active diffusion: decanoate [c]=>[e]
   ATP [cytoplasm] + H2O [cytoplasm] + decanoate [cytoplasm] -> H+ [cytoplasm] + ADP [cytoplasm] + phosphate [cytoplasm] + decanoate [extracellular]
   Genes: KLMA_60198

15317. active diffusion: decanoate [e]=>[c]
   H2O [extracellular] + decanoate [extracellular] + ATP [extracellular] -> decanoate [cytoplasm] + H+ [extracellular] + phosphate [extracellular] + ADP [extracellular]
   Genes: KLMA_60198

15318. active diffusion: decanoate [c]=>[e]
   ATP [cytoplasm] + H2O [cytoplasm] + decanoate [cytoplasm] -> H+ [cytoplasm] + ADP [cytoplasm] + phosphate [cytoplasm] + decanoate [extracellular]
   Genes: KLMA_70295

15319. active diffusion: decanoate [e]=>[c]
   H2O [extracellular] + decanoate [extracellular] + ATP [extracellular] -> decanoate [cytoplasm] + H+ [extracellular] + phosphate [extracellular] + ADP [extracellular]
   Genes: KLMA_70295

15320. active diffusion: decanoate [c]=>[e]
   ATP [cytoplasm] + H2O [cytoplasm] + decanoate [cytoplasm] -> H+ [cytoplasm] + ADP [cytoplasm] + phosphate [cytoplasm] + decanoate [extracellular]
   Genes: KLMA_20626

15321. active diffusion: decanoate [e]=>[c]
   H2O [extracellular] + decanoate [extracellular] + ATP [extracellular] -> decanoate [cytoplasm] + H+ [extracellular] + phosphate [extracellular] + ADP [extracellular]
   Genes: KLMA_20626

15322. active diffusion: decanoate [c]=>[e]
   ATP [cytoplasm] + H2O [cytoplasm] + decanoate [cytoplasm] -> H+ [cytoplasm] + ADP [cytoplasm] + phosphate [cytoplasm] + decanoate [extracellular]
   Genes: KLMA_80337

15323. active diffusion: decanoate [e]=>[c]
   H2O [extracellular] + decanoate [extracellular] + ATP [extracellular] -> decanoate [cytoplasm] + H+ [extracellular] + phosphate [extracellular] + ADP [extracellular]
   Genes: KLMA_80337

15324. active diffusion: decanoate [c]=>[e]
   ATP [cytoplasm] + H2O [cytoplasm] + decanoate [cytoplasm] -> H+ [cytoplasm] + ADP [cytoplasm] + phosphate [cytoplasm] + decanoate [extracellular]
   Genes: KLMA_50550

15325. active diffusion: decanoate [e]=>[c]
   H2O [extracellular] + decanoate [extracellular] + ATP [extracellular] -> decanoate [cytoplasm] + H+ [extracellular] + phosphate [extracellular] + ADP [extracellular]
   Genes: KLMA_50550

15326. active diffusion: decanoate [c]=>[e]
   ATP [cytoplasm] + H2O [cytoplasm] + decanoate [cytoplasm] -> H+ [cytoplasm] + ADP [cytoplasm] + phosphate [cytoplasm] + decanoate [extracellular]
   Genes: KLMA_20424

15327. active diffusion: decanoate [e]=>[c]
   H2O [extracellular] + decanoate [extracellular] + ATP [extracellular] -> decanoate [cytoplasm] + H+ [extracellular] + phosphate [extracellular] + ADP [extracellular]
   Genes: KLMA_20424

15328. active diffusion: decanoate [c]=>[m]
   H2O [mitochondrion] + ATP [mitochondrion] + decanoate [cytoplasm] -> H+ [mitochondrion] + ADP [mitochondrion] + phosphate [mitochondrion] + decanoate [mitochondrion]
   Genes: KLMA_10257

15329. active diffusion: decanoate [m]=>[c]
   H2O [mitochondrion] + ATP [mitochondrion] + decanoate [mitochondrion] -> H+ [mitochondrion] + ADP [mitochondrion] + phosphate [mitochondrion] + decanoate [cytoplasm]
   Genes: KLMA_80322

15330. active diffusion: decanoate [c]=>[m]
   H2O [mitochondrion] + ATP [mitochondrion] + decanoate [cytoplasm] -> H+ [mitochondrion] + ADP [mitochondrion] + phosphate [mitochondrion] + decanoate [mitochondrion]
   Genes: KLMA_70251

15331. active diffusion: decanoate [m]=>[c]
   H2O [mitochondrion] + ATP [mitochondrion] + decanoate [mitochondrion] -> H+ [mitochondrion] + ADP [mitochondrion] + phosphate [mitochondrion] + decanoate [cytoplasm]
   Genes: KLMA_10811

15332. active diffusion: decanoate [c]=>[m]
   H2O [mitochondrion] + ATP [mitochondrion] + decanoate [cytoplasm] -> H+ [mitochondrion] + ADP [mitochondrion] + phosphate [mitochondrion] + decanoate [mitochondrion]
   Genes: KLMA_40573

15333. active diffusion: decanoate [m]=>[c]
   H2O [mitochondrion] + ATP [mitochondrion] + decanoate [mitochondrion] -> H+ [mitochondrion] + ADP [mitochondrion] + phosphate [mitochondrion] + decanoate [cytoplasm]
   Genes: KLMA_20093

15334. diffusion: decanoate [c]=>[e]
   decanoate [cytoplasm] -> decanoate [extracellular]
   Genes: KLMA_50482

15335. active diffusion: decanoate [e]=>[c]
   ATP [cytoplasm] + H2O [cytoplasm] + decanoate [extracellular] -> H+ [cytoplasm] + ADP [cytoplasm] + phosphate [cytoplasm] + decanoate [cytoplasm]
   Genes: KLMA_10257

15336. diffusion: decanoate [c]=>[e]
   decanoate [cytoplasm] -> decanoate [extracellular]
   Genes: KLMA_40569

15337. active diffusion: decanoate [e]=>[c]
   ATP [cytoplasm] + H2O [cytoplasm] + decanoate [extracellular] -> H+ [cytoplasm] + ADP [cytoplasm] + phosphate [cytoplasm] + decanoate [cytoplasm]
   Genes: KLMA_70251

15338. diffusion: decanoate [c]=>[e]
   decanoate [cytoplasm] -> decanoate [extracellular]
   Genes: KLMA_30224

15339. active diffusion: decanoate [e]=>[c]
   ATP [cytoplasm] + H2O [cytoplasm] + decanoate [extracellular] -> H+ [cytoplasm] + ADP [cytoplasm] + phosphate [cytoplasm] + decanoate [cytoplasm]
   Genes: KLMA_40573

15340. diffusion: decanoate [c]=>[e]
   decanoate [cytoplasm] -> decanoate [extracellular]
   Genes: KLMA_50469

15341. diffusion: decanoate [c]=>[e]
   decanoate [extracellular] -> decanoate [cytoplasm]
   Genes: KLMA_50482

15342. diffusion: decanoate [c]=>[e]
   decanoate [cytoplasm] -> decanoate [extracellular]
   Genes: KLMA_20433

15343. diffusion: decanoate [c]=>[e]
   decanoate [extracellular] -> decanoate [cytoplasm]
   Genes: KLMA_40569

15344. diffusion: decanoate [c]=>[m]
   decanoate [cytoplasm] -> decanoate [mitochondrion]
   Genes: KLMA_60104

15345. active diffusion: decanoate [m]=>[c]
   H2O [mitochondrion] + ATP [mitochondrion] + decanoate [mitochondrion] -> H+ [mitochondrion] + ADP [mitochondrion] + phosphate [mitochondrion] + decanoate [cytoplasm]
   Genes: KLMA_50087

15346. diffusion: decanoate [m]<=>[c]
   decanoate [cytoplasm] -> decanoate [mitochondrion]
   Genes: KLMA_50482

15347. active diffusion: decanoate [m]=>[c]
   H2O [mitochondrion] + ATP [mitochondrion] + decanoate [mitochondrion] -> H+ [mitochondrion] + ADP [mitochondrion] + phosphate [mitochondrion] + decanoate [cytoplasm]
   Genes: KLMA_10353

15348. active diffusion: decanoate [m]=>[c]
   H2O [mitochondrion] + ATP [mitochondrion] + decanoate [mitochondrion] -> H+ [mitochondrion] + ADP [mitochondrion] + phosphate [mitochondrion] + decanoate [cytoplasm]
   Genes: KLMA_60294

15349. active diffusion: decanoate [m]=>[c]
   H2O [mitochondrion] + ATP [mitochondrion] + decanoate [mitochondrion] -> H+ [mitochondrion] + ADP [mitochondrion] + phosphate [mitochondrion] + decanoate [cytoplasm]
   Genes: KLMA_50195

15350. active diffusion: decanoate [m]=>[c]
   H2O [mitochondrion] + ATP [mitochondrion] + decanoate [mitochondrion] -> H+ [mitochondrion] + ADP [mitochondrion] + phosphate [mitochondrion] + decanoate [cytoplasm]
   Genes: KLMA_20731

15351. active diffusion: decanoate [m]=>[c]
   H2O [mitochondrion] + ATP [mitochondrion] + decanoate [mitochondrion] -> H+ [mitochondrion] + ADP [mitochondrion] + phosphate [mitochondrion] + decanoate [cytoplasm]
   Genes: KLMA_70202

15352. active diffusion: decanoate [m]=>[c]
   H2O [mitochondrion] + ATP [mitochondrion] + decanoate [mitochondrion] -> H+ [mitochondrion] + ADP [mitochondrion] + phosphate [mitochondrion] + decanoate [cytoplasm]
   Genes: KLMA_40309

15353. active diffusion: decanoate [m]=>[c]
   H2O [mitochondrion] + ATP [mitochondrion] + decanoate [mitochondrion] -> H+ [mitochondrion] + ADP [mitochondrion] + phosphate [mitochondrion] + decanoate [cytoplasm]
   Genes: KLMA_40459

15354. active diffusion: decanoate [m]=>[c]
   H2O [mitochondrion] + ATP [mitochondrion] + decanoate [mitochondrion] -> H+ [mitochondrion] + ADP [mitochondrion] + phosphate [mitochondrion] + decanoate [cytoplasm]
   Genes: KLMA_30456

15355. active diffusion: decanoate [m]=>[c]
   H2O [mitochondrion] + ATP [mitochondrion] + decanoate [mitochondrion] -> H+ [mitochondrion] + ADP [mitochondrion] + phosphate [mitochondrion] + decanoate [cytoplasm]
   Genes: KLMA_40511

15356. active diffusion: decanoate [m]=>[c]
   H2O [mitochondrion] + ATP [mitochondrion] + decanoate [mitochondrion] -> H+ [mitochondrion] + ADP [mitochondrion] + phosphate [mitochondrion] + decanoate [cytoplasm]
   Genes: KLMA_60198

15357. active diffusion: decanoate [m]=>[c]
   H2O [mitochondrion] + ATP [mitochondrion] + decanoate [mitochondrion] -> H+ [mitochondrion] + ADP [mitochondrion] + phosphate [mitochondrion] + decanoate [cytoplasm]
   Genes: KLMA_70295

15358. active diffusion: decanoate [m]=>[c]
   H2O [mitochondrion] + ATP [mitochondrion] + decanoate [mitochondrion] -> H+ [mitochondrion] + ADP [mitochondrion] + phosphate [mitochondrion] + decanoate [cytoplasm]
   Genes: KLMA_20626

15359. active diffusion: decanoate [m]=>[c]
   H2O [mitochondrion] + ATP [mitochondrion] + decanoate [mitochondrion] -> H+ [mitochondrion] + ADP [mitochondrion] + phosphate [mitochondrion] + decanoate [cytoplasm]
   Genes: KLMA_80337

15360. active diffusion: decanoate [m]=>[c]
   H2O [mitochondrion] + ATP [mitochondrion] + decanoate [mitochondrion] -> H+ [mitochondrion] + ADP [mitochondrion] + phosphate [mitochondrion] + decanoate [cytoplasm]
   Genes: KLMA_50550

15361. active diffusion: decanoate [m]=>[c]
   H2O [mitochondrion] + ATP [mitochondrion] + decanoate [mitochondrion] -> H+ [mitochondrion] + ADP [mitochondrion] + phosphate [mitochondrion] + decanoate [cytoplasm]
   Genes: KLMA_20424

15362. diffusion: decanoate [m]<=>[c]
   decanoate [mitochondrion] -> decanoate [cytoplasm]
   Genes: KLMA_50482

15363. diffusion: decanoate [m]=>[c]
   decanoate [mitochondrion] -> decanoate [cytoplasm]
   Genes: KLMA_20433

15364. diffusion: decanoate [c]=>[e]
   decanoate [extracellular] -> decanoate [cytoplasm]
   Genes: KLMA_30224

15365. diffusion: decanoate [c]=>[e]
   decanoate [extracellular] -> decanoate [cytoplasm]
   Genes: KLMA_50469

15366. active diffusion: episterol [c]=>[e]
   ATP [cytoplasm] + H2O [cytoplasm] + episterol [cytoplasm] -> H+ [cytoplasm] + ADP [cytoplasm] + phosphate [cytoplasm] + episterol [extracellular]
   Genes: KLMA_20644

15367. active diffusion: episterol [e]=>[c]
   ATP [cytoplasm] + H2O [cytoplasm] + episterol [extracellular] -> H+ [cytoplasm] + ADP [cytoplasm] + phosphate [cytoplasm] + episterol [cytoplasm]
   Genes: KLMA_10655

15368. active diffusion: episterol [c]=>[e]
   ATP [cytoplasm] + H2O [cytoplasm] + episterol [cytoplasm] -> H+ [cytoplasm] + ADP [cytoplasm] + phosphate [cytoplasm] + episterol [extracellular]
   Genes: KLMA_50118

15369. active diffusion: episterol [e]=>[c]
   ATP [cytoplasm] + H2O [cytoplasm] + episterol [extracellular] -> H+ [cytoplasm] + ADP [cytoplasm] + phosphate [cytoplasm] + episterol [cytoplasm]
   Genes: KLMA_40244

15370. active diffusion: episterol [c]=>[e]
   ATP [cytoplasm] + H2O [cytoplasm] + episterol [cytoplasm] -> H+ [cytoplasm] + ADP [cytoplasm] + phosphate [cytoplasm] + episterol [extracellular]
   Genes: KLMA_70191

15371. active diffusion: episterol [e]=>[c]
   ATP [cytoplasm] + H2O [cytoplasm] + episterol [extracellular] -> H+ [cytoplasm] + ADP [cytoplasm] + phosphate [cytoplasm] + episterol [cytoplasm]
   Genes: KLMA_40245

15372. active diffusion: episterol [c]=>[e]
   ATP [cytoplasm] + H2O [cytoplasm] + episterol [cytoplasm] -> H+ [cytoplasm] + ADP [cytoplasm] + phosphate [cytoplasm] + episterol [extracellular]
   Genes: KLMA_10710

15373. active diffusion: episterol [e]=>[c]
   ATP [cytoplasm] + H2O [cytoplasm] + episterol [extracellular] -> H+ [cytoplasm] + ADP [cytoplasm] + phosphate [cytoplasm] + episterol [cytoplasm]
   Genes: KLMA_10653

15374. active diffusion: episterol [c]=>[e]
   ATP [cytoplasm] + H2O [cytoplasm] + episterol [cytoplasm] -> H+ [cytoplasm] + ADP [cytoplasm] + phosphate [cytoplasm] + episterol [extracellular]
   Genes: KLMA_50290

15375. diffusion: episterol[c]<=>[r]
   episterol [cytoplasm] <-> episterol[endoplasmic reticulum]

15376. active diffusion: ergosta-5,7,22,24(28)-tetraen-3beta-ol [c]=>[e]
   ATP [cytoplasm] + H2O [cytoplasm] + ergosta-5,7,22,24(28)-tetraen-3beta-ol [cytoplasm] -> H+ [cytoplasm] + ADP [cytoplasm] + phosphate [cytoplasm] + ergosta-5,7,22,24(28)-tetraen-3beta-ol [extracellular]
   Genes: KLMA_20644

15377. active diffusion: ergosta-5,7,22,24(28)-tetraen-3beta-ol [e]=>[c]
   ATP [cytoplasm] + H2O [cytoplasm] + ergosta-5,7,22,24(28)-tetraen-3beta-ol [extracellular] -> H+ [cytoplasm] + ADP [cytoplasm] + phosphate [cytoplasm] + ergosta-5,7,22,24(28)-tetraen-3beta-ol [cytoplasm]
   Genes: KLMA_10655

15378. active diffusion: ergosta-5,7,22,24(28)-tetraen-3beta-ol [c]=>[e]
   ATP [cytoplasm] + H2O [cytoplasm] + ergosta-5,7,22,24(28)-tetraen-3beta-ol [cytoplasm] -> H+ [cytoplasm] + ADP [cytoplasm] + phosphate [cytoplasm] + ergosta-5,7,22,24(28)-tetraen-3beta-ol [extracellular]
   Genes: KLMA_50118

15379. active diffusion: ergosta-5,7,22,24(28)-tetraen-3beta-ol [e]=>[c]
   ATP [cytoplasm] + H2O [cytoplasm] + ergosta-5,7,22,24(28)-tetraen-3beta-ol [extracellular] -> H+ [cytoplasm] + ADP [cytoplasm] + phosphate [cytoplasm] + ergosta-5,7,22,24(28)-tetraen-3beta-ol [cytoplasm]
   Genes: KLMA_40244

15380. active diffusion: ergosta-5,7,22,24(28)-tetraen-3beta-ol [c]=>[e]
   ATP [cytoplasm] + H2O [cytoplasm] + ergosta-5,7,22,24(28)-tetraen-3beta-ol [cytoplasm] -> H+ [cytoplasm] + ADP [cytoplasm] + phosphate [cytoplasm] + ergosta-5,7,22,24(28)-tetraen-3beta-ol [extracellular]
   Genes: KLMA_70191

15381. active diffusion: ergosta-5,7,22,24(28)-tetraen-3beta-ol [e]=>[c]
   ATP [cytoplasm] + H2O [cytoplasm] + ergosta-5,7,22,24(28)-tetraen-3beta-ol [extracellular] -> H+ [cytoplasm] + ADP [cytoplasm] + phosphate [cytoplasm] + ergosta-5,7,22,24(28)-tetraen-3beta-ol [cytoplasm]
   Genes: KLMA_40245

15382. active diffusion: ergosta-5,7,22,24(28)-tetraen-3beta-ol [c]=>[e]
   ATP [cytoplasm] + H2O [cytoplasm] + ergosta-5,7,22,24(28)-tetraen-3beta-ol [cytoplasm] -> H+ [cytoplasm] + ADP [cytoplasm] + phosphate [cytoplasm] + ergosta-5,7,22,24(28)-tetraen-3beta-ol [extracellular]
   Genes: KLMA_10710

15383. active diffusion: ergosta-5,7,22,24(28)-tetraen-3beta-ol [e]=>[c]
   ATP [cytoplasm] + H2O [cytoplasm] + ergosta-5,7,22,24(28)-tetraen-3beta-ol [extracellular] -> H+ [cytoplasm] + ADP [cytoplasm] + phosphate [cytoplasm] + ergosta-5,7,22,24(28)-tetraen-3beta-ol [cytoplasm]
   Genes: KLMA_10653

15384. active diffusion: ergosta-5,7,22,24(28)-tetraen-3beta-ol [c]=>[e]
   ATP [cytoplasm] + H2O [cytoplasm] + ergosta-5,7,22,24(28)-tetraen-3beta-ol [cytoplasm] -> H+ [cytoplasm] + ADP [cytoplasm] + phosphate [cytoplasm] + ergosta-5,7,22,24(28)-tetraen-3beta-ol [extracellular]
   Genes: KLMA_50290

15385. diffusion: ergosta-5,7,22,24(28)-tetraen-3beta-ol[c]<=>[r]
   ergosta-5,7,22,24(28)-tetraen-3beta-ol [cytoplasm] <-> ergosta-5,7,22,24(28)-tetraen-3beta-ol[endoplasmic reticulum]

15386. active diffusion: ergosterol [c]=>[e]
   ATP [cytoplasm] + H2O [cytoplasm] + ergosterol [cytoplasm] -> H+ [cytoplasm] + ADP [cytoplasm] + phosphate [cytoplasm] + ergosterol [extracellular]
   Genes: KLMA_20644

15387. active diffusion: ergosterol [e]=>[c]
   ATP [cytoplasm] + H2O [cytoplasm] + ergosterol [extracellular] -> H+ [cytoplasm] + ADP [cytoplasm] + phosphate [cytoplasm] + ergosterol [cytoplasm]
   Genes: KLMA_10655

15388. active diffusion: ergosterol [c]=>[e]
   ATP [cytoplasm] + H2O [cytoplasm] + ergosterol [cytoplasm] -> H+ [cytoplasm] + ADP [cytoplasm] + phosphate [cytoplasm] + ergosterol [extracellular]
   Genes: KLMA_50118

15389. active diffusion: ergosterol [e]=>[c]
   ATP [cytoplasm] + H2O [cytoplasm] + ergosterol [extracellular] -> H+ [cytoplasm] + ADP [cytoplasm] + phosphate [cytoplasm] + ergosterol [cytoplasm]
   Genes: KLMA_40244

15390. active diffusion: ergosterol [c]=>[e]
   ATP [cytoplasm] + H2O [cytoplasm] + ergosterol [cytoplasm] -> H+ [cytoplasm] + ADP [cytoplasm] + phosphate [cytoplasm] + ergosterol [extracellular]
   Genes: KLMA_70191

15391. active diffusion: ergosterol [e]=>[c]
   ATP [cytoplasm] + H2O [cytoplasm] + ergosterol [extracellular] -> H+ [cytoplasm] + ADP [cytoplasm] + phosphate [cytoplasm] + ergosterol [cytoplasm]
   Genes: KLMA_40245

Subsystem: Transport